Biotin metabolism in Mycoplasma genitalium (strain ATCC 33530 / G-37 / NCTC 10195)
Subsystem of Path2Models BMID000000141808, a genome-scale metabolic model of Mycoplasma genitalium (strain ATCC 33530 / G-37 / NCTC 10195). It holds 1 reaction and 1 gene.
The model assigns no subsystems; reactions are grouped by the KEGG pathway of their KEGG reaction, so a group may be only a fragment of its pathway. Arrows are two-way because the pipeline did not curate directions.

- 2 H2O + Holo-[carboxylase] <=> Biocytin + 2 a peptide in the intracellular. R04869 (EC 3.4.-.-), encoded by MG_324.